One subsystem of P2_D12 (Mvgnu/glyclact), a genome-scale metabolic model of an organism or community that the file does not name: 3 reactions and 5 genes.
The model file names no subsystems; reactions are grouped by the subsystem or pathway that their identifiers have in BiGG, VMH, KEGG or MetaCyc, so a group may be only a fragment of its pathway.

1. Cellulose synthase  UDP forming
   H2O [cytosol] + 4 UDPglucose [cytosol] => Cellulose (n=4 repeating units) [periplasm] + 4 H+ [cytosol] + 4 UDP [cytosol]
   Genes: JOLBCOOK_00539 and JOLBCOOK_00540 and JOLBCOOK_00541

2. Endo 1 4 D glucanase cellolose
   Cellulose (n=4 repeating units) + H2O => 2 Cellobiose  (periplasm)
   Genes: JOLBCOOK_02358

3. Beta glucosidase  periplasmic
   Cellobiose + H2O => 2 D-Glucose  (periplasm)
   Genes: JOLBCOOK_03070

Subsystem: Cell Envelope Biosynthesis, Cellulose Metabolism